One subsystem of Path2Models BMID000000140801, a genome-scale metabolic model of Nitratiruptor sp. (strain SB155-2): 5 reactions and 9 genes.
The model assigns no subsystems; reactions are grouped by the KEGG pathway of their KEGG reaction, so a group may be only a fragment of its pathway. Arrows are two-way because the pipeline did not curate directions.

1. R03898, EC 4.2.1.35
   H2O + citraconate(2-) <=> D-erythro-3-methylmalate(2-)  (intracellular)
   Genes: NIS_0726 or NIS_1669

2. (2R,3S)-3-methylmalate:NAD+ oxidoreductase, EC 1.1.1.85, 1.1.1.n5
   NADH(2-) + CO(2) + 2-oxobutanoate <=> D-erythro-3-methylmalate(2-) + NAD(+)  (intracellular)
   Genes: NIS_0727

3. (R)-2-Methylmalate hydro-lyase, EC 4.2.1.35
   H2O + citraconate(2-) <=> D-citramalate(2-)  (intracellular)
   Genes: NIS_0726 or NIS_1669

4. pyruvate:pyruvate acetaldehydetransferase (decarboxylating), EC 2.2.1.6, 4.1.3.18
   H(+) + 2 pyruvate <=> CO(2) + 2-acetyllactate  (intracellular)
   Genes: NIS_0810 or NIS_0811 or MetaCyc_GHA5_847_MONOMER or MetaCyc_GHA5_848_MONOMER

5. Itaconate:CoA ligase (ADP-forming), EC 6.2.1.5
   CoA + itaconate(2-) + ATP <=> itaconyl-CoA(5-) + ADP + phosphate  (intracellular)
   Genes: NIS_0838 or NIS_0839

Subsystem: C5-Branched dibasic acid metabolism